Cysteine and methionine metabolism in Synechococcus sp. CC9902
Subsystem of KBase model GCF_000012505.1, a genome-scale metabolic model of Synechococcus sp. CC9902. It holds 24 reactions and 19 genes.
The model file names no subsystems; reactions are grouped by the subsystem or pathway that their identifiers have in BiGG, VMH, KEGG or MetaCyc, so a group may be only a fragment of its pathway.

reaction | equation | compartment | EC | gene rule | PMID
acetyl-CoA:L-serine O-acetyltransferase | Acetyl-CoA + L-Serine -> CoA + O-Acetyl-L-serine | cytosol | 2.3.1.30 | SYNCC9902_RS00580 | -
O3-acetyl-L-serine:hydrogen-sulfide 2-amino-2-carboxyethyltransferase | H2S + O-Acetyl-L-serine -> Acetate + L-Cysteine | cytosol | 2.5.1.47, 2.5.1.65 | SYNCC9902_RS03355 and SYNCC9902_RS01580 | -
O-Acetyl-L-homoserine succinate-lyase (adding cysteine) | L-Cysteine + O-Acetyl-L-homoserine <-> Acetate + H+ + Cystathionine | cytosol | 2.5.1.48 | SYNCC9902_RS03360 | -
L-Cysteine hydrogen-sulfide-lyase (deaminating; pyruvate-forming) | H2O + L-Cysteine -> NH3 + Pyruvate + H+ + H2S | cytosol | 4.1.99.1, 4.4.1.1, 4.4.1.28 | SYNCC9902_RS03365 | -
O4-succinyl-L-homoserine:hydrogen sulfide S-(3-amino-3-carboxypropyl)transferase | H2S + O-Succinyl-L-homoserine -> Succinate + Homocysteine | cytosol | 2.5.1.-, 2.5.1.48 | SYNCC9902_RS04315 | -
5-Methyltetrahydrofolate:L-homocysteine S-methyltransferase | Homocysteine + 5-Methyltetrahydrofolate <-> L-Methionine + Tetrahydrofolate | cytosol | 2.1.1.13 | SYNCC9902_RS05635 | -
ATP:L-methionine S-adenosyltransferase | H2O + ATP + L-Methionine -> Phosphate + PPi + S-Adenosyl-L-methionine + H+ | cytosol | 2.5.1.6 | SYNCC9902_RS09460 | -
S-adenosyl-L-methionine carboxy-lyase [(5-deoxy-5-adenosyl)(3-aminopropyl)methylsulfonium-forming] | S-Adenosyl-L-methionine + H+ -> CO2 + S-Adenosylmethioninamine | cytosol | 4.1.1.50 | SYNCC9902_RS09795 | -
S-Adenosylmethioninamine:putrescine 3-aminopropyltransferase | Putrescine + S-Adenosylmethioninamine -> H+ + 5-Methylthioadenosine + Spermidine | cytosol | 2.5.1.16 | SYNCC9902_RS11310 | -
Methylthioadenosine methylthioribohydrolase | H2O + 5-Methylthioadenosine <-> Adenine + 5-Methylthio-D-ribose | cytosol | 3.2.2.16, 3.2.2.9 | SYNCC9902_RS00915 | -
S-methyl-5'-thioadenosine:phosphate S-methyl-5-thio-alpha-D-ribosyl-transferase | Phosphate + 5-Methylthioadenosine <-> Adenine + methylthioribose-1-phosphate | cytosol | 2.4.2.28 | SYNCC9902_RS05495 | -
S-Adenosyl-L-homocysteine homocysteinylribohydrolase | H2O + S-Adenosyl-homocysteine <-> Adenine + S-Ribosylhomocysteine | cytosol | 3.2.2.9 | SYNCC9902_RS00915 | -
5-Methylthio-5-deoxy-D-ribose-1-phosphate ketol-isomerase | methylthioribose-1-phosphate <-> methylthioribulose-1-phosphate | cytosol | 5.3.1.23 | SYNCC9902_RS09310 | -
S-Methyl-5-thio-D-ribulose-1-phosphate hydro-lyase | methylthioribulose-1-phosphate -> H2O + 2,3-diketo5-methylthio-1-phosphopentane | cytosol | 4.2.1.109 | SYNCC9902_RS09315 | -
2,3-diketo-5-methylthiopentyl-1-phosphate keto---enol-isomerase | 2,3-diketo5-methylthio-1-phosphopentane <-> 2-Hydroxy-3-keto-5-methylthiopentenyl-1-phosphate | cytosol | 3.1.3.77, 5.3.2.5 | SYNCC9902_RS09320 | -
2-hydroxy-5-(methylthio)-3-oxopent-1-enyl phosphate phosphohydrolase | H2O + 2-Hydroxy-3-keto-5-methylthiopentenyl-1-phosphate -> Phosphate + 1,2-dihydroxy-3-keto-5-methylthiopentene | cytosol | 3.1.3.77, 3.1.3.87 | SYNCC9902_RS09320 | -
1,2-dihydroxy-5-(methylthio)pent-1-en-3-one:oxygen oxidoreductase (formate-forming) | O2 + 1,2-dihydroxy-3-keto-5-methylthiopentene -> Formate + 2 H+ + 4-methylthio 2-oxobutyrate | cytosol | 1.13.11.54 | SYNCC9902_RS03290 | -
2-keto-4-methylthiobutyrate transamination | L-Glutamate + 4-methylthio 2-oxobutyrate -> 2-Oxoglutarate + L-Methionine | cytosol | 2.6.1.5, 2.6.1.57 | - | -
L-methionine:oxidized-thioredoxin S-oxidoreductase | H2O + L-Methionine + trdox <-> L-Methionine S-oxide + trdrd | cytosol | 1.8.4.13, 1.8.4.14 | SYNCC9902_RS06575 | -
O-acetyl-L-homoserine acetate-lyase (L-homocysteine forming) | H2S2O3 + O-Acetyl-L-homoserine + trdrd -> Acetate + H+ + Sulfite + Homocysteine + trdox | cytosol | - | SYNCC9902_RS04315 | -
S-Adenosyl-L-homocysteine hydrolase | H2O + S-Adenosyl-homocysteine <-> Homocysteine + Adenosine | cytosol | 3.3.1.1 | SYNCC9902_RS00665 | -
O-acetyl-L-homoserine:hydrogen sulfide S-(3-amino-3-carboxypropyl)transferase | H2S + O-Acetyl-L-homoserine -> Acetate + Homocysteine | cytosol | 2.5.1.49, 4.2.99.10 | SYNCC9902_RS04315 | -
Succinyl-CoA:L-homoserine O-succinyltransferase | Succinyl-CoA + L-Homoserine -> CoA + O-Succinyl-L-homoserine | cytosol | 2.3.1.46 | SYNCC9902_RS04310 | -
O-Succinyl-L-homoserine succinate-lyase (deaminating; 2-oxobutanoate-forming) | H2O + O-Succinyl-L-homoserine -> NH3 + Succinate + H+ + 2-Oxobutyrate | cytosol | 2.5.1.48, 4.3.1.- | SYNCC9902_RS03360 | -